One subsystem of Lactobacillus hordei DSM 19519 (Tjmoutinho/Lactobacillus), a genome-scale metabolic model of Liquorilactobacillus hordei DSM 19519: 3 reactions and 2 genes.
The model file names no subsystems; reactions are grouped by the subsystem or pathway that their identifiers have in BiGG, VMH, KEGG or MetaCyc, so a group may be only a fragment of its pathway.

reaction | equation | compartment | EC | gene rule | PMID
3-phospho-D-glyceroyl-phosphate:alpha-D-glucose-1-phosphate 6-phosphotransferase | H+ + Glucose-1-phosphate + 1,3-Bisphospho-D-glycerate <-> 3-Phosphoglycerate + alpha-D-glucose-1,6-biphosphate | cytosol | 2.7.1.106 | 1423759_._3_._peg_._38 | -
Maltodextrin glucosidase (maltotriose) | H2O + Amylotriose <-> D-Glucose + Maltose | cytosol | 2.4.1.8, 3.2.1.20 | 1423759_._3_._peg_._700 | -
maltose glucohydrolase | H2O + Maltose -> 2 D-Glucose | cytosol | 3.2.1.20 | 1423759_._3_._peg_._700 | -

Subsystem: Starch and sucrose metabolism